# Biosynthesis of secondary metabolites - Paracoccus pantotrophus (part 1 of 3)
KEGG pathway ppan01110
Organism: Paracoccus pantotrophus (Prokaryotes > Bacteria > Alphaproteobacteria > Paracoccus)
The steps and any description are KEGG's general ones. This genome's genes are matched to them by orthology.
Class: Pathway map

## Valine/isoleucine biosynthesis, pyruvate => valine / 2-oxobutanoate => isoleucine (module M00019, complete in this genome)
1. Pyruvate <=> (S)-2-Acetolactate. (S)-2-Acetolactate + CO2 <=> 2 Pyruvate (R00226, EC 2.2.1.6). Catalysed by acetolactate synthase I/II/III large subunit: ESD82_00945, ESD82_01075, ESD82_12675, ESD82_13240, ESD82_15870; acetolactate synthase I/III small subunit: ilvN (ESD82_13235).
2. (S)-2-Acetolactate <=> 3-Hydroxy-3-methyl-2-oxobutanoic acid (R05071, EC 1.1.1.86). Catalysed by ketol-acid reductoisomerase: ilvC (ESD82_14730).
3. 3-Hydroxy-3-methyl-2-oxobutanoic acid <=> (R)-2,3-Dihydroxy-3-methylbutanoate. (R)-2,3-Dihydroxy-3-methylbutanoate + NADP+ <=> 3-Hydroxy-3-methyl-2-oxobutanoic acid + NADPH + H+ (R04440, EC 1.1.1.86). Catalysed by ketol-acid reductoisomerase: ilvC.
Alternative to steps 2-3: (S)-2-Acetolactate => (R)-2,3-Dihydroxy-3-methylbutanoate. (R)-2,3-Dihydroxy-3-methylbutanoate + NADP+ <=> (S)-2-Acetolactate + NADPH + H+ (R04439, EC 1.1.1.86). Catalysed by ketol-acid reductoisomerase: ilvC.
4. (R)-2,3-Dihydroxy-3-methylbutanoate <=> 3-Methyl-2-oxobutanoic acid. (R)-2,3-Dihydroxy-3-methylbutanoate <=> 3-Methyl-2-oxobutanoic acid + H2O (R04441, EC 4.2.1.9). Catalysed by dihydroxy-acid dehydratase: ilvD (ESD82_00250), ilvD (ESD82_14030).
5. 3-Methyl-2-oxobutanoic acid <=> L-Valine. L-Valine + 2-Oxoglutarate <=> 3-Methyl-2-oxobutanoic acid + L-Glutamate (R01214, EC 2.6.1.42). Catalysed by branched-chain amino acid aminotransferase: ESD82_11165.
6. New starting compound: 2-Oxobutanoate <=> (S)-2-Aceto-2-hydroxybutanoate. Pyruvate + 2-Oxobutanoate <=> (S)-2-Aceto-2-hydroxybutanoate + CO2 (R08648, EC 2.2.1.6). Catalysed by acetolactate synthase I/II/III large subunit: ESD82_00945, ESD82_01075, ESD82_12675, ESD82_13240, ESD82_15870; acetolactate synthase I/III small subunit: ilvN.
7. (S)-2-Aceto-2-hydroxybutanoate <=> (R)-3-Hydroxy-3-methyl-2-oxopentanoate (R05069, EC 1.1.1.86). Catalysed by ketol-acid reductoisomerase: ilvC.
8. (R)-3-Hydroxy-3-methyl-2-oxopentanoate <=> (R)-2,3-Dihydroxy-3-methylpentanoate. (R)-2,3-Dihydroxy-3-methylpentanoate + NADP+ <=> (R)-3-Hydroxy-3-methyl-2-oxopentanoate + NADPH + H+ (R05068, EC 1.1.1.86). Catalysed by ketol-acid reductoisomerase: ilvC.
9. (R)-2,3-Dihydroxy-3-methylpentanoate <=> (S)-3-Methyl-2-oxopentanoic acid. (R)-2,3-Dihydroxy-3-methylpentanoate <=> (S)-3-Methyl-2-oxopentanoic acid + H2O (R05070, EC 4.2.1.9). Catalysed by dihydroxy-acid dehydratase: ilvD.
10. (S)-3-Methyl-2-oxopentanoic acid <=> L-Isoleucine. L-Isoleucine + 2-Oxoglutarate <=> (S)-3-Methyl-2-oxopentanoic acid + L-Glutamate (R02199, EC 2.6.1.42). Catalysed by branched-chain amino acid aminotransferase: ESD82_11165.

## Shikimate pathway, phosphoenolpyruvate + erythrose-4P => chorismate (module M00022, complete in this genome)
1. Phosphoenolpyruvate + D-Erythrose 4-phosphate <=> 2-Dehydro-3-deoxy-D-arabino-heptonate 7-phosphate. Phosphoenolpyruvate + D-Erythrose 4-phosphate + H2O <=> 2-Dehydro-3-deoxy-D-arabino-heptonate 7-phosphate + Orthophosphate (R01826, EC 2.5.1.54). Catalysed by 3-deoxy-7-phosphoheptulonate synthase: ESD82_04780, ESD82_09540.
2. 2-Dehydro-3-deoxy-D-arabino-heptonate 7-phosphate <=> 3-Dehydroquinate. 2-Dehydro-3-deoxy-D-arabino-heptonate 7-phosphate <=> 3-Dehydroquinate + Orthophosphate (R03083, EC 4.2.3.4). Catalysed by 3-dehydroquinate synthase: ESD82_04505.
3. 3-Dehydroquinate <=> 3-Dehydroshikimate. 3-Dehydroquinate <=> 3-Dehydroshikimate + H2O (R03084, EC 4.2.1.10). Catalysed by 3-dehydroquinate dehydratase II: aroQ (ESD82_21105).
4. 3-Dehydroshikimate <=> Shikimate. Shikimate + NADP+ <=> 3-Dehydroshikimate + NADPH + H+ (R02413, EC 1.1.1.25). Catalysed by shikimate dehydrogenase: ESD82_21425.
5. Shikimate <=> Shikimate 3-phosphate. ATP + Shikimate <=> ADP + Shikimate 3-phosphate (R02412, EC 2.7.1.71). Catalysed by shikimate kinase: ESD82_04500.
6. Shikimate 3-phosphate <=> 5-O-(1-Carboxyvinyl)-3-phosphoshikimate. Phosphoenolpyruvate + Shikimate 3-phosphate <=> Orthophosphate + 5-O-(1-Carboxyvinyl)-3-phosphoshikimate (R03460, EC 2.5.1.19). Catalysed by 3-phosphoshikimate 1-carboxyvinyltransferase: aroA (ESD82_12950).
7. 5-O-(1-Carboxyvinyl)-3-phosphoshikimate <=> Chorismate. 5-O-(1-Carboxyvinyl)-3-phosphoshikimate <=> Chorismate + Orthophosphate (R01714, EC 4.2.3.5). Catalysed by chorismate synthase: aroC (ESD82_06155).

## Tryptophan biosynthesis, chorismate => tryptophan (module M00023, complete in this genome)
1. Chorismate <=> Anthranilate. Chorismate + Ammonia <=> Anthranilate + Pyruvate + H2O (R00985, EC 4.1.3.27). Catalysed by anthranilate synthase component I: ESD82_13430; anthranilate synthase component II: ESD82_13410. Alternatively: Chorismate + L-Glutamine <=> Anthranilate + Pyruvate + L-Glutamate (R00986, EC 4.1.3.27). Catalysed by anthranilate synthase component I: ESD82_13430; anthranilate synthase component II: ESD82_13410.
2. Anthranilate <=> N-(5-Phospho-D-ribosyl)anthranilate. N-(5-Phospho-D-ribosyl)anthranilate + Diphosphate <=> Anthranilate + 5-Phospho-alpha-D-ribose 1-diphosphate (R01073, EC 2.4.2.18). Catalysed by anthranilate phosphoribosyltransferase: trpD (ESD82_13405).
3. N-(5-Phospho-D-ribosyl)anthranilate <=> 1-(2-Carboxyphenylamino)-1-deoxy-D-ribulose 5-phosphate (R03509, EC 5.3.1.24). Catalysed by phosphoribosylanthranilate isomerase: ESD82_02205.
4. 1-(2-Carboxyphenylamino)-1-deoxy-D-ribulose 5-phosphate <=> Indoleglycerol phosphate. 1-(2-Carboxyphenylamino)-1-deoxy-D-ribulose 5-phosphate <=> Indoleglycerol phosphate + CO2 + H2O (R03508, EC 4.1.1.48). Catalysed by indole-3-glycerol phosphate synthase: trpC (ESD82_13395).
5. Indoleglycerol phosphate <=> L-Tryptophan. L-Serine + Indoleglycerol phosphate <=> L-Tryptophan + D-Glyceraldehyde 3-phosphate + H2O (R02722, EC 4.2.1.20). Catalysed by tryptophan synthase alpha chain: ESD82_20130; tryptophan synthase beta chain: trpB (ESD82_02195).

## Leucine biosynthesis, 2-oxoisovalerate => 2-oxoisocaproate (module M00432, complete in this genome)
1. 3-Methyl-2-oxobutanoic acid + Acetyl-CoA <=> alpha-Isopropylmalate. alpha-Isopropylmalate + CoA <=> Acetyl-CoA + 3-Methyl-2-oxobutanoic acid + H2O (R01213, EC 2.3.3.13). Catalysed by 2-isopropylmalate synthase: ESD82_04050, ESD82_04685.
2. alpha-Isopropylmalate <=> (2R,3S)-3-Isopropylmalate. alpha-Isopropylmalate <=> 2-Isopropylmaleate + H2O (R03968, EC 4.2.1.33). Catalysed by 3-isopropylmalate/(R)-2-methylmalate dehydratase large subunit: leuC (ESD82_11650); 3-isopropylmalate/(R)-2-methylmalate dehydratase small subunit: leuD (ESD82_11640). Then: (2R,3S)-3-Isopropylmalate <=> 2-Isopropylmaleate + H2O (R04001, EC 4.2.1.33). Catalysed by 3-isopropylmalate/(R)-2-methylmalate dehydratase large subunit: leuC; 3-isopropylmalate/(R)-2-methylmalate dehydratase small subunit: leuD.
3. (2R,3S)-3-Isopropylmalate => 4-Methyl-2-oxopentanoate. (2R,3S)-3-Isopropylmalate + NAD+ <=> (2S)-2-Isopropyl-3-oxosuccinate + NADH + H+ (R04426, EC 1.1.1.85). Catalysed by 3-isopropylmalate dehydrogenase: leuB (ESD82_19600). Then: 4-Methyl-2-oxopentanoate + CO2 <=> (2S)-2-Isopropyl-3-oxosuccinate (R01652). Non-enzymatic.

## dTDP-L-Rha biosynthesis, Glc-1P => dTDP-L-Rha (module M00793, complete in this genome)
1. D-Glucose 1-phosphate <=> dTDP-glucose. dTTP + D-Glucose 1-phosphate <=> Diphosphate + dTDP-glucose (R02328, EC 2.7.7.24). Catalysed by glucose-1-phosphate thymidylyltransferase: rfbA (ESD82_17575).
2. dTDP-glucose <=> dTDP-4-oxo-6-deoxy-D-glucose. dTDP-glucose <=> dTDP-4-oxo-6-deoxy-D-glucose + H2O (R06513, EC 4.2.1.46). Catalysed by dTDP-glucose 4,6-dehydratase: rfbB (ESD82_17585).
3. dTDP-4-oxo-6-deoxy-D-glucose <=> dTDP-4-dehydro-beta-L-rhamnose (R06514, EC 5.1.3.13). Catalysed by dTDP-4-dehydrorhamnose 3,5-epimerase: rfbC (ESD82_17590).
4. dTDP-4-dehydro-beta-L-rhamnose <=> dTDP-L-rhamnose. dTDP-L-rhamnose + NADP+ <=> dTDP-4-dehydro-beta-L-rhamnose + NADPH + H+ (R02777, EC 1.1.1.133). Catalysed by dTDP-4-dehydrorhamnose reductase: rfbD (ESD82_17580).

## Cysteine biosynthesis, serine => cysteine (module M00021, complete in this genome)
1. L-Serine <=> O-Acetyl-L-serine. L-Serine + Acetyl-CoA <=> O-Acetyl-L-serine + CoA (R00586, EC 2.3.1.30). Catalysed by serine O-acetyltransferase: ESD82_04555, cysE (ESD82_07405).
2. O-Acetyl-L-serine + Hydrogen sulfide <=> L-Cysteine. O-Acetyl-L-serine + Hydrogen sulfide <=> L-Cysteine + Acetate (R00897, EC 2.5.1.47). Catalysed by cysteine synthase: ESD82_06480, ESD82_20645.

## Histidine biosynthesis, PRPP => histidine (module M00026, partly present)
1. 5-Phospho-alpha-D-ribose 1-diphosphate <=> 1-(5-Phospho-D-ribosyl)-ATP. 1-(5-Phospho-D-ribosyl)-ATP + Diphosphate <=> ATP + 5-Phospho-alpha-D-ribose 1-diphosphate (R01071, EC 2.4.2.17). Catalysed by ATP phosphoribosyltransferase: ESD82_05885.
2. 1-(5-Phospho-D-ribosyl)-ATP <=> Phosphoribosyl-AMP. 1-(5-Phospho-D-ribosyl)-ATP + H2O <=> Phosphoribosyl-AMP + Diphosphate (R04035, EC 3.6.1.31). Catalysed by phosphoribosyl-ATP pyrophosphohydrolase: ESD82_05730.
3. Phosphoribosyl-AMP <=> 5-(5-Phospho-D-ribosylaminoformimino)-1-(5-phosphoribosyl)-imidazole-4-carboxamide. Phosphoribosyl-AMP + H2O <=> 5-(5-Phospho-D-ribosylaminoformimino)-1-(5-phosphoribosyl)-imidazole-4-carboxamide (R04037, EC 3.5.4.19). Catalysed by phosphoribosyl-AMP cyclohydrolase: hisI (ESD82_03955).
4. 5-(5-Phospho-D-ribosylaminoformimino)-1-(5-phosphoribosyl)-imidazole-4-carboxamide <=> N-(5'-Phospho-D-1'-ribulosylformimino)-5-amino-1-(5''-phospho-D-ribosyl)-4-imidazolecarboxamide (R04640, EC 5.3.1.16). Catalysed by phosphoribosylformimino-5-aminoimidazole carboxamide ribotide isomerase: hisA (ESD82_05720).
5. N-(5'-Phospho-D-1'-ribulosylformimino)-5-amino-1-(5''-phospho-D-ribosyl)-4-imidazolecarboxamide <=> D-erythro-1-(Imidazol-4-yl)glycerol 3-phosphate. N-(5'-Phospho-D-1'-ribulosylformimino)-5-amino-1-(5''-phospho-D-ribosyl)-4-imidazolecarboxamide + L-Glutamine <=> D-erythro-1-(Imidazol-4-yl)glycerol 3-phosphate + 1-(5'-Phosphoribosyl)-5-amino-4-imidazolecarboxamide + L-Glutamate (R04558, EC 4.3.2.10). Catalysed by imidazole glycerol-phosphate synthase subunit HisF: hisF (ESD82_05725); imidazole glycerol-phosphate synthase subunit HisH: hisH (ESD82_05710).
6. D-erythro-1-(Imidazol-4-yl)glycerol 3-phosphate <=> 3-(Imidazol-4-yl)-2-oxopropyl phosphate. D-erythro-1-(Imidazol-4-yl)glycerol 3-phosphate <=> 3-(Imidazol-4-yl)-2-oxopropyl phosphate + H2O (R03457, EC 4.2.1.19). Catalysed by imidazoleglycerol-phosphate dehydratase: hisB (ESD82_05705).
7. 3-(Imidazol-4-yl)-2-oxopropyl phosphate <=> L-Histidinol phosphate. L-Histidinol phosphate + 2-Oxoglutarate <=> 3-(Imidazol-4-yl)-2-oxopropyl phosphate + L-Glutamate (R03243, EC 2.6.1.9). Catalysed by histidinol-phosphate aminotransferase: ESD82_12775, ESD82_14990.
8. L-Histidinol phosphate <=> L-Histidinol. Reaction R03013. No gene is listed for this step.
9. L-Histidinol <=> L-Histidinal. L-Histidinol + NAD+ <=> L-Histidinal + NADH + H+ (R03012, EC 1.1.1.23). Catalysed by histidinol dehydrogenase: hisD (ESD82_13860).
10. L-Histidinal <=> L-Histidine. L-Histidinal + H2O + NAD+ <=> L-Histidine + NADH + H+ (R01163, EC 1.1.1.23). Catalysed by histidinol dehydrogenase: hisD.

## Photorespiration (module M00532, partly present)
1. D-Ribulose 1,5-bisphosphate <=> 2-Phosphoglycolate + 3-Phospho-D-glycerate. D-Ribulose 1,5-bisphosphate + Oxygen <=> 3-Phospho-D-glycerate + 2-Phosphoglycolate (R03140, EC 4.1.1.39). Catalysed by ribulose-bisphosphate carboxylase large chain: ESD82_15475; ribulose-bisphosphate carboxylase small chain: ESD82_15480.
2. 2-Phosphoglycolate <=> Glycolate. 2-Phosphoglycolate + H2O <=> Glycolate + Orthophosphate (R01334, EC 3.1.3.18). Catalysed by phosphoglycolate phosphatase: gph (ESD82_04650), ESD82_07595, ESD82_12525, ESD82_17915.
3. Glycolate + Oxygen <=> Glyoxylate + Hydrogen peroxide (R00475, EC 1.1.3.15). Catalysed by glycolate dehydrogenase FAD-linked subunit: ESD82_02600; glycolate dehydrogenase FAD-binding subunit: ESD82_02605; glycolate dehydrogenase iron-sulfur subunit: glcF (ESD82_02610).
4. Hydrogen peroxide <=> Oxygen. Reaction R00009. No gene is listed for this step.
5. From the product of step 3: Glyoxylate + L-Glutamate <=> 2-Oxoglutarate + Glycine. Glycine + 2-Oxoglutarate <=> Glyoxylate + L-Glutamate (R00372, EC 2.6.1.44, 2.6.1.-). Catalysed by alanine-glyoxylate transaminase / serine-glyoxylate transaminase / serine-pyruvate transaminase: ESD82_04845, ESD82_18220; 2-aminoadipate transaminase: ESD82_02695.
Alternative to step 5: Glyoxylate => Glycine. L-Alanine + Glyoxylate <=> Pyruvate + Glycine (R00369, EC 2.6.1.44, 2.6.1.-). Catalysed by alanine-glyoxylate transaminase / serine-glyoxylate transaminase / serine-pyruvate transaminase: ESD82_04845, ESD82_18220; 2-aminoadipate transaminase: ESD82_02695.
6. Glycine <=> L-Serine. 5,10-Methylenetetrahydrofolate + Glycine + H2O <=> Tetrahydrofolate + L-Serine (R00945, EC 2.1.2.1). Catalysed by glycine hydroxymethyltransferase: ESD82_06925.
7. L-Serine + Glyoxylate <=> Hydroxypyruvate + Glycine (R00588, EC 2.6.1.45). Catalysed by alanine-glyoxylate transaminase / serine-glyoxylate transaminase / serine-pyruvate transaminase: ESD82_04845, ESD82_18220.
8. Hydroxypyruvate <=> D-Glycerate. D-Glycerate + NAD+ <=> Hydroxypyruvate + NADH + H+ (R01388, EC 1.1.1.26, 1.1.1.81). Catalysed by glyoxylate reductase: ESD82_13950; glyoxylate/hydroxypyruvate reductase: ESD82_01145, ESD82_04720. Alternatively: D-Glycerate + NADP+ <=> Hydroxypyruvate + NADPH + H+ (R01392, EC 1.1.1.79, 1.1.1.81). Catalysed by glyoxylate/hydroxypyruvate reductase: ESD82_01145, ESD82_04720.
9. D-Glycerate <=> 3-Phospho-D-glycerate. Reaction R01514. No gene is listed for this step.
10. From the product of step 7: Glycine <=> Ammonia. Glycine + Tetrahydrofolate + NAD+ <=> 5,10-Methylenetetrahydrofolate + Ammonia + CO2 + NADH + H+ (R01221, EC 1.4.1.27). Catalysed by glycine cleavage system P protein (glycine dehydrogenase): gcvP (ESD82_19060); dihydrolipoyl dehydrogenase: lpdA (ESD82_07875), lpdA (ESD82_09360), lpdA (ESD82_12255), lpdA (ESD82_12555); glycine cleavage system T protein (aminomethyltransferase): gcvT (ESD82_19070); glycine cleavage system H protein: gcvH (ESD82_19065).

## Riboflavin biosynthesis, plants and bacteria, GTP => riboflavin/FMN/FAD (module M00125, partly present)
1. GTP <=> 2,5-Diamino-6-(5-phospho-D-ribosylamino)pyrimidin-4(3H)-one. GTP + 4 H2O <=> Formate + 2,5-Diamino-6-(5-phospho-D-ribosylamino)pyrimidin-4(3H)-one + 2 Orthophosphate (R00425, EC 3.5.4.25). Catalysed by GTP cyclohydrolase II: ribA (ESD82_19310); 3,4-dihydroxy 2-butanone 4-phosphate synthase / GTP cyclohydrolase II: ribB (ESD82_15095).
2. 2,5-Diamino-6-(5-phospho-D-ribosylamino)pyrimidin-4(3H)-one <=> 5-Amino-6-(5'-phosphoribosylamino)uracil. 2,5-Diamino-6-(5-phospho-D-ribosylamino)pyrimidin-4(3H)-one + H2O <=> 5-Amino-6-(5'-phosphoribosylamino)uracil + Ammonia (R03459, EC 3.5.4.26). Catalysed by diaminohydroxyphosphoribosylaminopyrimidine deaminase / 5-amino-6-(5-phosphoribosylamino)uracil reductase: ribD (ESD82_15125).
3. 5-Amino-6-(5'-phosphoribosylamino)uracil <=> 5-Amino-6-(5'-phospho-D-ribitylamino)uracil. 5-Amino-6-(5'-phospho-D-ribitylamino)uracil + NADP+ <=> 5-Amino-6-(5'-phosphoribosylamino)uracil + NADPH + H+ (R03458, EC 1.1.1.193). Catalysed by diaminohydroxyphosphoribosylaminopyrimidine deaminase / 5-amino-6-(5-phosphoribosylamino)uracil reductase: ribD.
4. 5-Amino-6-(5'-phospho-D-ribitylamino)uracil <=> 5-Amino-6-(1-D-ribitylamino)uracil. Reaction R07280. No gene is listed for this step.
5. New starting compound: D-Ribulose 5-phosphate <=> L-3,4-Dihydroxybutan-2-one 4-phosphate. D-Ribulose 5-phosphate <=> L-3,4-Dihydroxybutan-2-one 4-phosphate + Formate (R07281, EC 4.1.99.12). Catalysed by 3,4-dihydroxy 2-butanone 4-phosphate synthase / GTP cyclohydrolase II: ribB.
6. 5-Amino-6-(1-D-ribitylamino)uracil + L-3,4-Dihydroxybutan-2-one 4-phosphate <=> 6,7-Dimethyl-8-(D-ribityl)lumazine. 5-Amino-6-(1-D-ribitylamino)uracil + L-3,4-Dihydroxybutan-2-one 4-phosphate <=> 6,7-Dimethyl-8-(D-ribityl)lumazine + 2 H2O + Orthophosphate (R04457, EC 2.5.1.78). Catalysed by 6,7-dimethyl-8-ribityllumazine synthase: ESD82_15090.
7. 6,7-Dimethyl-8-(D-ribityl)lumazine <=> Riboflavin. 2 6,7-Dimethyl-8-(D-ribityl)lumazine <=> Riboflavin + 5-Amino-6-(1-D-ribitylamino)uracil (R00066, EC 2.5.1.9). Catalysed by riboflavin synthase: ESD82_15105.
8. Riboflavin <=> FMN. ATP + Riboflavin <=> ADP + FMN (R00549, EC 2.7.1.26). Catalysed by riboflavin kinase / FMN adenylyltransferase: ESD82_01370.
9. FMN <=> FAD. ATP + FMN <=> Diphosphate + FAD (R00161, EC 2.7.7.2). Catalysed by riboflavin kinase / FMN adenylyltransferase: ESD82_01370.

## Heme biosynthesis, plants and bacteria, glutamate => heme (module M00121, partly present)
1. L-Glutamate <=> L-Glutamyl-tRNA(Glu). tRNA(Glu) + L-Glutamate + ATP <=> L-Glutamyl-tRNA(Glu) + Diphosphate + AMP (R05578, EC 6.1.1.17). Catalysed by glutamyl-tRNA synthetase: ESD82_02120, ESD82_13735.
2. L-Glutamyl-tRNA(Glu) <=> (S)-4-Amino-5-oxopentanoate. Reaction R04109. No gene is listed for this step.
3. (S)-4-Amino-5-oxopentanoate <=> 5-Aminolevulinate. Reaction R02272. No gene is listed for this step.
4. 5-Aminolevulinate <=> Porphobilinogen. 2 5-Aminolevulinate <=> Porphobilinogen + 2 H2O (R00036, EC 4.2.1.24). Catalysed by porphobilinogen synthase: hemB (ESD82_17050).
5. Porphobilinogen <=> Hydroxymethylbilane. 4 Porphobilinogen + H2O <=> Hydroxymethylbilane + 4 Ammonia (R00084, EC 2.5.1.61). Catalysed by hydroxymethylbilane synthase: hemC (ESD82_14570).
6. Hydroxymethylbilane <=> Uroporphyrinogen III. Hydroxymethylbilane <=> Uroporphyrinogen III + H2O (R03165, EC 4.2.1.75). Catalysed by uroporphyrinogen-III synthase: ESD82_17155.
7. Uroporphyrinogen III <=> Coproporphyrinogen III. Uroporphyrinogen III <=> Coproporphyrinogen III + 4 CO2 (R03197, EC 4.1.1.37). Catalysed by uroporphyrinogen decarboxylase: ESD82_14565.
8. Coproporphyrinogen III <=> Protoporphyrinogen IX. Coproporphyrinogen III + Oxygen <=> Protoporphyrinogen IX + 2 CO2 + 2 H2O (R03220, EC 1.3.3.3). Catalysed by coproporphyrinogen III oxidase: hemF (ESD82_14770). Alternatively: Coproporphyrinogen III + 2 S-Adenosyl-L-methionine <=> Protoporphyrinogen IX + 2 CO2 + 2 L-Methionine + 2 5'-Deoxyadenosine (R06895, EC 1.3.98.3). Catalysed by oxygen-independent coproporphyrinogen III oxidase: hemN (ESD82_05535).
9. Protoporphyrinogen IX => Protoporphyrin. Protoporphyrinogen IX + 3 Acceptor <=> Protoporphyrin + 3 Reduced acceptor (R12605, EC 1.3.99.-). Catalysed by protoporphyrinogen IX oxidase: ESD82_21325.
10. Protoporphyrin <=> Heme. Protoporphyrin + Fe2+ <=> Heme + 2 H+ (R00310, EC 4.98.1.1). Catalysed by protoporphyrin/coproporphyrin ferrochelatase: ESD82_11255.

## C5 isoprenoid biosynthesis, non-mevalonate pathway (module M00096, partly present)
1. D-Glyceraldehyde 3-phosphate + Pyruvate <=> 1-Deoxy-D-xylulose 5-phosphate. Pyruvate + D-Glyceraldehyde 3-phosphate <=> 1-Deoxy-D-xylulose 5-phosphate + CO2 (R05636, EC 2.2.1.7). Catalysed by 1-deoxy-D-xylulose-5-phosphate synthase: ESD82_19800.
2. 1-Deoxy-D-xylulose 5-phosphate <=> 2-C-Methyl-D-erythritol 4-phosphate. 2-C-Methyl-D-erythritol 4-phosphate + NADP+ <=> 1-Deoxy-D-xylulose 5-phosphate + NADPH + H+ (R05688, EC 1.1.1.267). Catalysed by 1-deoxy-D-xylulose-5-phosphate reductoisomerase: ESD82_03580.
3. 2-C-Methyl-D-erythritol 4-phosphate <=> 4-(Cytidine 5'-diphospho)-2-C-methyl-D-erythritol. 2-C-Methyl-D-erythritol 4-phosphate + CTP <=> 4-(Cytidine 5'-diphospho)-2-C-methyl-D-erythritol + Diphosphate (R05633, EC 2.7.7.60). Catalysed by 2-C-methyl-D-erythritol 4-phosphate cytidylyltransferase / 2-C-methyl-D-erythritol 2,4-cyclodiphosphate synthase: ESD82_01395.
4. 4-(Cytidine 5'-diphospho)-2-C-methyl-D-erythritol <=> 2-Phospho-4-(cytidine 5'-diphospho)-2-C-methyl-D-erythritol. 4-(Cytidine 5'-diphospho)-2-C-methyl-D-erythritol + ATP <=> 2-Phospho-4-(cytidine 5'-diphospho)-2-C-methyl-D-erythritol + ADP (R05634, EC 2.7.1.148). Catalysed by 4-diphosphocytidyl-2-C-methyl-D-erythritol kinase: ESD82_19685.
5. 2-Phospho-4-(cytidine 5'-diphospho)-2-C-methyl-D-erythritol <=> 2-C-Methyl-D-erythritol 2,4-cyclodiphosphate. 2-Phospho-4-(cytidine 5'-diphospho)-2-C-methyl-D-erythritol <=> 2-C-Methyl-D-erythritol 2,4-cyclodiphosphate + CMP (R05637, EC 4.6.1.12). Catalysed by 2-C-methyl-D-erythritol 4-phosphate cytidylyltransferase / 2-C-methyl-D-erythritol 2,4-cyclodiphosphate synthase: ESD82_01395.
6. 2-C-Methyl-D-erythritol 2,4-cyclodiphosphate <=> 1-Hydroxy-2-methyl-2-butenyl 4-diphosphate. 2-C-Methyl-D-erythritol 2,4-cyclodiphosphate + 2 Reduced ferredoxin <=> 1-Hydroxy-2-methyl-2-butenyl 4-diphosphate + H2O + 2 Oxidized ferredoxin (R08689, EC 1.17.7.1). Catalysed by (E)-4-hydroxy-3-methylbut-2-enyl-diphosphate synthase: ispG (ESD82_05375). Alternatively: 1-Hydroxy-2-methyl-2-butenyl 4-diphosphate + H2O + Oxidized flavodoxin <=> 2-C-Methyl-D-erythritol 2,4-cyclodiphosphate + Reduced flavodoxin (R10859, EC 1.17.7.3). Catalysed by (E)-4-hydroxy-3-methylbut-2-enyl-diphosphate synthase: ispG.
7. 1-Hydroxy-2-methyl-2-butenyl 4-diphosphate <=> Isopentenyl diphosphate. 1-Hydroxy-2-methyl-2-butenyl 4-diphosphate + 2 Reduced ferredoxin + 2 H+ <=> Isopentenyl diphosphate + 2 Oxidized ferredoxin + H2O (R05884, EC 1.17.7.4). Catalysed by 4-hydroxy-3-methylbut-2-en-1-yl diphosphate reductase: ispH (ESD82_14525).
8. Isopentenyl diphosphate <=> Dimethylallyl diphosphate. Reaction R01123. No gene is listed for this step.

## Lysine biosynthesis, DAP aminotransferase pathway, aspartate => lysine (module M00527, partly present)
1. L-Aspartate <=> 4-Phospho-L-aspartate. ATP + L-Aspartate <=> ADP + 4-Phospho-L-aspartate (R00480, EC 2.7.2.4). Catalysed by aspartate kinase: ESD82_13485.
2. 4-Phospho-L-aspartate <=> L-Aspartate 4-semialdehyde. L-Aspartate 4-semialdehyde + Orthophosphate + NADP+ <=> 4-Phospho-L-aspartate + NADPH + H+ (R02291, EC 1.2.1.11). Catalysed by aspartate-semialdehyde dehydrogenase: ESD82_21610.
3. L-Aspartate 4-semialdehyde <=> (2S,4S)-4-Hydroxy-2,3,4,5-tetrahydrodipicolinate. L-Aspartate 4-semialdehyde + Pyruvate <=> (2S,4S)-4-Hydroxy-2,3,4,5-tetrahydrodipicolinate + H2O (R10147, EC 4.3.3.7). Catalysed by 4-hydroxy-tetrahydrodipicolinate synthase: ESD82_06570, dapA (ESD82_08895), ESD82_15780, ESD82_18340, ESD82_20700.
4. (2S,4S)-4-Hydroxy-2,3,4,5-tetrahydrodipicolinate <=> 2,3,4,5-Tetrahydrodipicolinate. 2,3,4,5-Tetrahydrodipicolinate + NAD+ + H2O <=> (2S,4S)-4-Hydroxy-2,3,4,5-tetrahydrodipicolinate + NADH + H+ (R04198, EC 1.17.1.8). Catalysed by 4-hydroxy-tetrahydrodipicolinate reductase: ESD82_21495. Alternatively: 2,3,4,5-Tetrahydrodipicolinate + NADP+ + H2O <=> (2S,4S)-4-Hydroxy-2,3,4,5-tetrahydrodipicolinate + NADPH + H+ (R04199, EC 1.17.1.8). Catalysed by 4-hydroxy-tetrahydrodipicolinate reductase: ESD82_21495.
5. 2,3,4,5-Tetrahydrodipicolinate <=> LL-2,6-Diaminoheptanedioate. Reaction R07613. No gene is listed for this step.
6. LL-2,6-Diaminoheptanedioate <=> meso-2,6-Diaminoheptanedioate (R02735, EC 5.1.1.7). Catalysed by diaminopimelate epimerase: ESD82_19825.
7. meso-2,6-Diaminoheptanedioate <=> L-Lysine. meso-2,6-Diaminoheptanedioate <=> L-Lysine + CO2 (R00451, EC 4.1.1.20). Catalysed by diaminopimelate decarboxylase: ESD82_04540, lysA (ESD82_17275).

## Ubiquinone biosynthesis, O2-independent, prokaryotes, chorismate (+ polyprenyl-PP) => ubiquinol (module M00989, partly present)
1. Chorismate <=> 4-Hydroxybenzoate. Reaction R01302. No gene is listed for this step.
2. 4-Hydroxybenzoate + all-trans-Polyprenyl diphosphate <=> 4-Hydroxy-3-polyprenylbenzoate. all-trans-Polyprenyl diphosphate + 4-Hydroxybenzoate <=> 4-Hydroxy-3-polyprenylbenzoate + Diphosphate (R05000, EC 2.5.1.39). Catalysed by 4-hydroxybenzoate polyprenyltransferase: ESD82_12640.
3. 4-Hydroxy-3-polyprenylbenzoate <=> 2-Polyprenylphenol. 2-Polyprenylphenol + CO2 <=> 4-Hydroxy-3-polyprenylbenzoate (R04985, EC 4.1.1.98). Catalysed by 4-hydroxy-3-polyprenylbenzoate decarboxylase: ESD82_03060; flavin prenyltransferase: ESD82_03065.
4. 2-Polyprenylphenol <=> 2-Polyprenyl-6-hydroxyphenol. 2-Polyprenylphenol + Prephenate + Acceptor <=> 2-Polyprenyl-6-hydroxyphenol + Phenylpyruvate + CO2 + Reduced acceptor (R13439, EC 1.97.1.15). Catalysed by 2-(all-trans-polyprenyl)phenol 6-hydroxylase (prephenate) UbiU: ESD82_03050; 2-(all-trans-polyprenyl)phenol 6-hydroxylase (prephenate) UbiV: ESD82_03045.
5. 2-Polyprenyl-6-hydroxyphenol <=> 2-Polyprenyl-6-methoxyphenol. 2-Polyprenyl-6-hydroxyphenol + S-Adenosyl-L-methionine <=> 2-Polyprenyl-6-methoxyphenol + S-Adenosyl-L-homocysteine (R08769, EC 2.1.1.222). Catalysed by 2-polyprenyl-6-hydroxyphenyl methylase / 3-demethylubiquinone-9 3-methyltransferase: ubiG (ESD82_11225).
6. 2-Polyprenyl-6-methoxyphenol <=> 2-Methoxy-6-all-trans-polyprenyl-1,4-benzoquinol. 2-Polyprenyl-6-methoxyphenol + Prephenate + Acceptor <=> 2-Methoxy-6-all-trans-polyprenyl-1,4-benzoquinol + Phenylpyruvate + CO2 + Reduced acceptor (R13440, EC 1.97.1.15). Catalysed by 2-(all-trans-polyprenyl)phenol 6-hydroxylase (prephenate) UbiU: ESD82_03050; 2-(all-trans-polyprenyl)phenol 6-hydroxylase (prephenate) UbiV: ESD82_03045.
7. 2-Methoxy-6-all-trans-polyprenyl-1,4-benzoquinol <=> 5-Methoxy-2-methyl-3-(all-trans-polyprenyl)benzene-1,4-diol. S-Adenosyl-L-methionine + 2-Methoxy-6-all-trans-polyprenyl-1,4-benzoquinol <=> S-Adenosyl-L-homocysteine + 5-Methoxy-2-methyl-3-(all-trans-polyprenyl)benzene-1,4-diol (R09737, EC 2.1.1.201). Catalysed by demethylmenaquinone methyltransferase / 2-methoxy-6-polyprenyl-1,4-benzoquinol methylase: ubiE (ESD82_06855).
